TRUNC_070 (petemeng/metagenomics-best-practices): TCA cycle VI (Helicobacter)
Organism: an organism or community that the file does not name
15 reactions and 3 genes.

- NADP + Isocitrate -> CO2 + NADPH + 2-Oxoglutarate in the cytosol. Isocitrate:NADP+ oxidoreductase (decarboxylating) (EC 1.1.1.42), encoded by TRUNC_070__k141_38121_10.
- L-Malate <-> H2O + Fumarate in the cytosol. (S)-malate hydro-lyase (fumarate-forming) (EC 4.2.1.2), encoded by TRUNC_070__k141_22112_12.
- Fumarate + Menaquinol 8 -> Succinate + Menaquinone 8 in the cytosol. fumarate reductase (EC 1.3.5.1), encoded by TRUNC_070__k141_16170_11.
- Succinate + Ubiquinone-8 -> Fumarate + Ubiquinol-8 in the cytosol. fumarate reductase complex (i.e. FRD, involved in anaerobic respiration, repressed in aerobic respiration) (EC 1.3.5.1), encoded by TRUNC_070__k141_16170_11.
- Fumarate + 2-Demethylmenaquinol 8 -> Succinate + 2-Demethylmenaquinone 8 in the cytosol. fumarate reductase (EC 1.3.5.1), encoded by TRUNC_070__k141_16170_11.
- Succinate + Ubiquinone-6 -> Fumarate + Ubiquinol-6 in the cytosol. Succinic dehydrogenase (EC 1.3.5.1), encoded by TRUNC_070__k141_16170_11.
- Fumarate + Menaquinol6 -> Succinate + Menaquinone6 in the cytosol. fumarate reductase (EC 1.3.5.1), encoded by TRUNC_070__k141_16170_11.
- Fumarate [cytosol] + mql7 [extracellular space] <-> Succinate [cytosol] + Menaquinone 7 [extracellular space]. succinate dehydrogenase (menaquinol 7:0 proton) (EC 1.3.5.1), encoded by TRUNC_070__k141_16170_11.
- Fumarate [cytosol] + methymenaquinol 7 [extracellular space] -> Succinate [cytosol] + methylmenaquinone 7 [extracellular space]. succinate dehydrogenase (methylmenaquinol 7: 0proton) (EC 1.3.5.1), encoded by TRUNC_070__k141_16170_11.
- NADP + Isocitrate <-> H+ + NADPH + Oxalosuccinate in the cytosol. Isocitrate:NADP+ oxidoreductase (decarboxylating) (EC 1.1.1.42), encoded by TRUNC_070__k141_38121_10.
- H+ + Oxalosuccinate -> CO2 + 2-Oxoglutarate in the cytosol. oxalosuccinate carboxy-lyase (2-oxoglutarate-forming) (EC 1.1.1.42), encoded by TRUNC_070__k141_38121_10.
- NADP + D-threo-Isocitric acid <-> H+ + NADPH + Oxalosuccinate in the cytosol. Isocitrate:NADP+ oxidoreductase (EC 1.1.1.42), encoded by TRUNC_070__k141_38121_10.
- NADP + D-erythro-Isocitric acid <-> H+ + NADPH + Oxalosuccinate in the cytosol. Isocitrate:NADP+ oxidoreductase (EC 1.1.1.42), encoded by TRUNC_070__k141_38121_10.
- NADP + D-threo-Isocitric acid -> CO2 + NADPH + 2-Oxoglutarate in the cytosol. Isocitrate:NADP+ oxidoreductase (decarboxylating) (EC 1.1.1.42), encoded by TRUNC_070__k141_38121_10.
- NADP + D-erythro-Isocitric acid -> CO2 + NADPH + 2-Oxoglutarate in the cytosol. Isocitrate:NADP+ oxidoreductase (decarboxylating) (EC 1.1.1.42), encoded by TRUNC_070__k141_38121_10.